One subsystem of DF (cumbof/muODE), a genome-scale metabolic model of an organism or community that the file does not name: 16 reactions and 3 genes.

reaction | equation | compartment | EC | gene rule | PMID
ATP:2'-deoxy-5-hydroxymethylcytidine-5'-diphosphate phosphotransferase | ATP + 2'-Deoxy-5-hydroxymethylcytidine-5'-diphosphate <-> ADP + 2'-Deoxy-5-hydroxymethylcytidine-5'-triphosphate | cytosol | 2.7.4.6 | CP102279_1_346 | -
ATP:UDP phosphotransferase | ATP + UDP <-> ADP + UTP | cytosol | 2.7.4.6 | CP102279_1_346 | -
ATP:GDP phosphotransferase | ATP + GDP <-> ADP + GTP | cytosol | 2.7.4.6 | CP102279_1_346 | -
ATP:nucleoside-diphosphate phosphotransferase | ATP + NDP <-> ADP + NTP | cytosol | 2.7.4.6 | CP102279_1_346 | -
ATP:GTP 3'-diphosphotransferase | ATP + GTP -> 2 H+ + AMP + Guanosine 5'-triphosphate,3'-diphosphate | cytosol | 2.7.6.5 | CP102279_1_1196 or CP102279_1_434 | -
Guanosine 3'-diphosphate 5'-triphosphate 5'-phosphohydrolase | H2O + Guanosine 5'-triphosphate,3'-diphosphate -> Phosphate + H+ + Guanosine 3',5'-bis(diphosphate) | cytosol | 3.6.1.40 | - | -
guanosine-3',5'-bis(diphosphate) 3'-diphosphohydrolase | H2O + Guanosine 3',5'-bis(diphosphate) -> PPi + GDP | cytosol | 3.1.7.2 | CP102279_1_1196 | -
ATP:CDP phosphotransferase | ATP + CDP <-> ADP + CTP | cytosol | 2.7.4.6 | CP102279_1_346 | -
ATP:IDP phosphotransferase | ATP + IDP <-> ADP + ITP | cytosol | 2.7.4.6 | CP102279_1_346 | -
ATP:dADP phosphotransferase | ATP + dADP <-> ADP + dATP | cytosol | 2.7.4.6 | CP102279_1_346 | -
ATP:dGDP phosphotransferase | ATP + dGDP <-> ADP + dGTP | cytosol | 2.7.4.6 | CP102279_1_346 | -
ATP:dTDP phosphotransferase | ATP + dTDP <-> ADP + TTP | cytosol | 2.7.4.6 | CP102279_1_346 | -
ATP:dCDP phosphotransferase | ATP + dCDP <-> ADP + dCTP | cytosol | 2.7.4.6 | CP102279_1_346 | -
ATP:dUDP phosphotransferase | ATP + dUDP <-> ADP + dUTP | cytosol | 2.7.4.6 | CP102279_1_346 | -
ATP:dIDP phosphotransferase | ATP + dIDP <-> ADP + dITP | cytosol | 2.7.4.6 | CP102279_1_346 | -
GDP diphosphokinase | ATP + GDP -> 2 H+ + AMP + Guanosine 3',5'-bis(diphosphate) | cytosol | 2.7.6.5 | CP102279_1_1196 or CP102279_1_434 | -

Subsystem: ppGpp biosynthesis